AGORA2 Blautia luti DSM 14534: Vitamin B12 metabolism
Organism: Blautia luti DSM 14534
25 reactions and 17 genes.

- ATP + Cobinamide + proton <-> Adenosyl cobinamide + triphosphate(5-) in the cytosol. Cobinamide adenyltransferase (EC 2.5.1.17), encoded by Blautia_luti_DSM_14534.RAST.CDS.1276.
- Adenosyl cobinamide + ATP -> Adenosyl cobinamide phosphate + ADP + proton in the cytosol. Adenosyl cobinamide kinase (EC 2.7.1.156), encoded by Blautia_luti_DSM_14534.RAST.CDS.1941.
- Adenosyl cobinamide phosphate + GTP + proton -> Adenosine-GDP-cobinamide + Diphosphate in the cytosol. Adenosyl cobinamide phosphate guanyltransferase (EC 2.7.1.156), encoded by Blautia_luti_DSM_14534.RAST.CDS.1941.
- Adenosine-GDP-cobinamide + N1-(alpha-D-ribosyl)-5,6-dimethylbenzimidazole -> Adenosylcobalamin + GMP + proton in the cytosol. Adenosylcobalamin 5-phosphate synthase (EC 3.1.3.73), encoded by Blautia_luti_DSM_14534.RAST.CDS.1940.
- Adenosyl cobinamide + GTP -> Adenosyl cobinamide phosphate + GDP + proton in the cytosol. Adenosyl cobinamide kinase (GTP) (EC 2.7.1.156), encoded by Blautia_luti_DSM_14534.RAST.CDS.1941.
- 2 Cob(I)alamin + proton + Nicotinamide adenine dinucleotide <-> 2 Cob(II)alamin + Nicotinamide adenine dinucleotide - reduced in the cytosol. NADH cobIIalamin oxidoreductase (EC 1.16.1.4), encoded by Blautia_luti_DSM_14534.RAST.CDS.1494.
- cobalt-precorrin 8 <-> Cobyrinate in the cytosol. precorrin-8X methylmutase (EC 5.4.1.2), encoded by Blautia_luti_DSM_14534.RAST.CDS.810.
- 2 S-Adenosyl-L-methionine + Coproporphyrinogen III -> 2 Carbon dioxide + 2 5-Deoxyadenosine + 2 L-methionine + Protoporphyrinogen IX in the cytosol. Oxygen Independent coproporphyrinogen-III oxidase (EC 1.3.99.22), no gene assigned.
- ATP + Cob(I)yrinate a,c diamide + proton -> Adenosyl cobyrinate diamide + triphosphate(5-) in the cytosol. cob(I)yrinic acid a,c-diamide adenosyltransferase (EC 2.5.1.17), encoded by Blautia_luti_DSM_14534.RAST.CDS.1276.
- Adenosyl cobyrinate diamide + 4 ATP + 4 L-glutamine + 4 Water -> adenosyl-cobyric acid + 4 ADP + 4 L-glutamate + 4 proton + 4 hydrogenphosphate in the cytosol. adenosylcobyric acid synthase (glutamine-hydrolysing) (EC 6.3.5.10), encoded by Blautia_luti_DSM_14534.RAST.CDS.809.
- adenosyl-cobyric acid + 1-Aminopropan-2-ol + ATP -> Adenosyl cobinamide + ADP + proton + hydrogenphosphate in the cytosol. adenosylcobinamide-phosphate synthase (EC 6.3.1.10), encoded by Blautia_luti_DSM_14534.RAST.CDS.807.
- adenosyl-cobyric acid + D-1-Aminopropan-2-ol O-phosphate + ATP -> Adenosyl cobinamide phosphate + ADP + proton + hydrogenphosphate in the cytosol. adenosylcobinamide-phosphate synthase (EC 6.3.1.10), encoded by Blautia_luti_DSM_14534.RAST.CDS.807.
- S-Adenosyl-L-methionine + Precorrin 3B -> S-Adenosyl-L-homocysteine + 3 proton + Precorrin 4 in the cytosol. precorrin-3B C17-methyltransferase (EC 2.1.1.131), encoded by Blautia_luti_DSM_14534.RAST.CDS.804.
- S-Adenosyl-L-methionine + Precorrin 1 <-> S-Adenosyl-L-homocysteine + dihydrosirohydrochlorin in the cytosol. S adenosyl L methionine precorrin 1 C methyltransferase, encoded by Blautia_luti_DSM_14534.RAST.CDS.818 or Blautia_luti_DSM_14534.RAST.CDS.816.
- S-Adenosyl-L-methionine + Uroporphyrinogen III <-> S-Adenosyl-L-homocysteine + proton + Precorrin 1 in the cytosol. S adenosyl L methionine uroporphyrinogen III C methyltransferase, encoded by Blautia_luti_DSM_14534.RAST.CDS.816 or Blautia_luti_DSM_14534.RAST.CDS.818.
- S-Adenosyl-L-methionine + dihydrosirohydrochlorin -> S-Adenosyl-L-homocysteine + proton + Precorrin 3 A in the cytosol. precorrin-2 C20-methyltransferase (EC 2.1.1.130), encoded by Blautia_luti_DSM_14534.RAST.CDS.1310.
- S-Adenosyl-L-methionine + Precorrin 4 -> S-Adenosyl-L-homocysteine + proton + Precorrin 5 in the cytosol. precorrin-4 C11-methyltransferase (EC 2.1.1.133), encoded by Blautia_luti_DSM_14534.RAST.CDS.802.
- proton + Precorrin 8 -> Hydrogenobyrinate in the cytosol. precorrin-8X methylmutase (EC 5.4.1.2), encoded by Blautia_luti_DSM_14534.RAST.CDS.810.
- N1-(5-Phospho-alpha-D-ribosyl)-5,6-dimethylbenzimidazole + Water -> hydrogenphosphate + N1-(alpha-D-ribosyl)-5,6-dimethylbenzimidazole in the cytosol. alpha-ribazole 5-phosphate phosphatase (EC 3.1.3.-), encoded by Blautia_luti_DSM_14534.RAST.CDS.1938.
- Co2+ + sirohydrochlorin -> cobalt-precorrin 2 + proton in the cytosol. sirohydrochlorin cobaltochelatase, irreversible (EC 4.99.1.3), encoded by Blautia_luti_DSM_14534.RAST.CDS.2227 or Blautia_luti_DSM_14534.RAST.CDS.2228 or Blautia_luti_DSM_14534.RAST.CDS.246.
- S-Adenosyl-L-methionine + cobalt-precorrin 2 -> S-Adenosyl-L-homocysteine + cobalt-precorrin 3 + proton in the cytosol. precorrin-2 C20-methyltransferase (EC 2.1.1.130), encoded by Blautia_luti_DSM_14534.RAST.CDS.1310.
- S-Adenosyl-L-methionine + cobalt-precorrin 3 -> S-Adenosyl-L-homocysteine + cobalt-precorrin 4 in the cytosol. precorrin-3B C17-methyltransferase (EC 2.1.1.131), encoded by Blautia_luti_DSM_14534.RAST.CDS.804.
- S-Adenosyl-L-methionine + cobalt-precorrin 4 -> S-Adenosyl-L-homocysteine + cobalt-precorrin 5 + proton in the cytosol. precorrin-4 C11-methyltransferase (EC 2.1.1.133), encoded by Blautia_luti_DSM_14534.RAST.CDS.802.
- Fe2+ + sirohydrochlorin -> 3 proton + Siroheme in the cytosol. sirohydrochlorin ferrochelatase (EC 2.1.1.107, 1.3.1.76, 4.99.1.4), encoded by Blautia_luti_DSM_14534.RAST.CDS.816 or Blautia_luti_DSM_14534.RAST.CDS.246.
- proton + L-Threonine O-3-phosphate -> D-1-Aminopropan-2-ol O-phosphate + Carbon dioxide in the cytosol. threonine-phosphate decarboxylase (EC 4.1.1.81), encoded by Blautia_luti_DSM_14534.RAST.CDS.808.

Genes: Blautia_luti_DSM_14534.RAST.CDS.1941, Blautia_luti_DSM_14534.RAST.CDS.807, Blautia_luti_DSM_14534.RAST.CDS.809, Blautia_luti_DSM_14534.RAST.CDS.1940, Blautia_luti_DSM_14534.RAST.CDS.1276, Blautia_luti_DSM_14534.RAST.CDS.1494, Blautia_luti_DSM_14534.RAST.CDS.1310, Blautia_luti_DSM_14534.RAST.CDS.804, Blautia_luti_DSM_14534.RAST.CDS.802, Blautia_luti_DSM_14534.RAST.CDS.810, Blautia_luti_DSM_14534.RAST.CDS.818, Blautia_luti_DSM_14534.RAST.CDS.816, Blautia_luti_DSM_14534.RAST.CDS.1938, Blautia_luti_DSM_14534.RAST.CDS.2227, Blautia_luti_DSM_14534.RAST.CDS.2228, Blautia_luti_DSM_14534.RAST.CDS.246, Blautia_luti_DSM_14534.RAST.CDS.808